Pathway: Nucleotide metabolism - Yersinia intermedia
KEGG pathway yin01232
Organism: Yersinia intermedia (Prokaryotes > Bacteria > Enterobacteria > Yersinia)
Genes are placed on KEGG's reference pathway by orthology. The organism may not use every step.
Class: Pathway map

## Deoxyribonucleotide biosynthesis, ADP/GDP/CDP/UDP => dATP/dGTP/dCTP/dUTP (module M00053, complete in this genome)
1. ADP => dADP. dADP + Thioredoxin disulfide + H2O <=> Thioredoxin + ADP (R02017, EC 1.17.4.1). Catalysed by ribonucleoside-diphosphate reductase alpha chain: CH53_341, CH53_753; ribonucleoside-diphosphate reductase beta chain: nrdB (CH53_342), CH53_754.
2. dADP <=> dATP. ATP + dADP <=> ADP + dATP (R01137, EC 2.7.4.6). Catalysed by nucleoside-diphosphate kinase: ndk (CH53_633).
3. New starting compound: GDP => dGDP. dGDP + Thioredoxin disulfide + H2O <=> GDP + Thioredoxin (R02019, EC 1.17.4.1). Catalysed by ribonucleoside-diphosphate reductase alpha chain: CH53_341, CH53_753; ribonucleoside-diphosphate reductase beta chain: nrdB, CH53_754.
4. dGDP <=> dGTP. ATP + dGDP <=> ADP + dGTP (R01857, EC 2.7.4.6). Catalysed by nucleoside-diphosphate kinase: ndk.
5. New starting compound: CDP => dCDP. dCDP + Thioredoxin disulfide + H2O <=> Thioredoxin + CDP (R02024, EC 1.17.4.1). Catalysed by ribonucleoside-diphosphate reductase alpha chain: CH53_341, CH53_753; ribonucleoside-diphosphate reductase beta chain: nrdB, CH53_754.
6. dCDP <=> dCTP. ATP + dCDP <=> ADP + dCTP (R02326, EC 2.7.4.6). Catalysed by nucleoside-diphosphate kinase: ndk.
7. New starting compound: UDP <=> dUDP. dUDP + Thioredoxin disulfide + H2O <=> Thioredoxin + UDP (R02018, EC 1.17.4.1). Catalysed by ribonucleoside-diphosphate reductase alpha chain: CH53_341, CH53_753; ribonucleoside-diphosphate reductase beta chain: nrdB, CH53_754.
8. dUDP <=> dUTP. ATP + dUDP <=> ADP + dUTP (R02331, EC 2.7.4.6). Catalysed by nucleoside-diphosphate kinase: ndk.

## Pyrimidine deoxyribonucleotide biosynthesis, UDP => dTTP (module M00938, complete in this genome)
1. UDP <=> dUDP. Reaction R02018 (CH53_341, CH53_753, nrdB, CH53_754), as in step 7 of module M00053.
2. dUDP <=> dUTP. Reaction R02331 (ndk), as in step 8 of module M00053.
3. dUTP => dUMP. dUTP + H2O <=> dUMP + Diphosphate (R02100, EC 3.6.1.23). Catalysed by dUTP diphosphatase: dut (CH53_1855).
4. dUMP => dTMP. dUMP + 5,10-Methylenetetrahydrofolate <=> Dihydrofolate + dTMP (R02101, EC 2.1.1.45). Catalysed by thymidylate synthase: thyA (CH53_2687).
5. dTMP => dTDP. ATP + dTMP <=> ADP + dTDP (R02094, EC 2.7.4.9). Catalysed by dTMP kinase: tmk (CH53_1).
6. dTDP <=> dTTP. ATP + dTDP <=> ADP + dTTP (R02093, EC 2.7.4.6). Catalysed by nucleoside-diphosphate kinase: ndk.

## Guanine ribonucleotide biosynthesis, IMP => GDP,GTP (module M00050, complete in this genome)
1. IMP => Xanthosine 5'-phosphate. IMP + NAD+ + H2O <=> Xanthosine 5'-phosphate + NADH + H+ (R01130, EC 1.1.1.205). Catalysed by IMP dehydrogenase: guaB (CH53_621).
2. Xanthosine 5'-phosphate => GMP. ATP + Xanthosine 5'-phosphate + Ammonia <=> AMP + Diphosphate + GMP (R01230, EC 6.3.5.2). Catalysed by GMP synthase (glutamine-hydrolysing): guaA (CH53_620). Alternatively: ATP + Xanthosine 5'-phosphate + L-Glutamine + H2O <=> AMP + Diphosphate + GMP + L-Glutamate (R01231, EC 6.3.5.2). Catalysed by GMP synthase (glutamine-hydrolysing): guaA.
3. GMP <=> GDP. ATP + GMP <=> ADP + GDP (R00332, EC 2.7.4.8). Catalysed by guanylate kinase: gmk (CH53_1828).
4. GDP <=> GTP. ATP + GDP <=> ADP + GTP (R00330, EC 2.7.4.6). Catalysed by nucleoside-diphosphate kinase: ndk.

## Pyrimidine ribonucleotide biosynthesis, UMP => UDP/UTP,CDP/CTP (module M00052, complete in this genome)
1. UMP <=> UDP. ATP + UMP <=> ADP + UDP (R00158, EC 2.7.4.22). Catalysed by uridylate kinase: pyrH (CH53_2722).
2. UDP <=> UTP. ATP + UDP <=> ADP + UTP (R00156, EC 2.7.4.6). Catalysed by nucleoside-diphosphate kinase: ndk.
3. UTP => CTP. ATP + UTP + Ammonia <=> ADP + Orthophosphate + CTP (R00571, EC 6.3.4.2). Catalysed by CTP synthase: pyrG (CH53_950). Alternatively: ATP + UTP + L-Glutamine + H2O <=> ADP + Orthophosphate + CTP + L-Glutamate (R00573, EC 6.3.4.2). Catalysed by CTP synthase: pyrG.
4. CTP <=> CDP. ATP + CDP <=> ADP + CTP (R00570, EC 2.7.4.6). Catalysed by nucleoside-diphosphate kinase: ndk.

## Adenine ribonucleotide biosynthesis, IMP => ADP,ATP (module M00049, complete in this genome)
1. IMP => N6-(1,2-Dicarboxyethyl)-AMP. GTP + IMP + L-Aspartate <=> GDP + Orthophosphate + N6-(1,2-Dicarboxyethyl)-AMP (R01135, EC 6.3.4.4). Catalysed by adenylosuccinate synthase: purA (CH53_1333).
2. N6-(1,2-Dicarboxyethyl)-AMP => AMP. N6-(1,2-Dicarboxyethyl)-AMP <=> Fumarate + AMP (R01083, EC 4.3.2.2). Catalysed by adenylosuccinate lyase: purB (CH53_4404).
3. AMP <=> ADP. ATP + AMP <=> 2 ADP (R00127, EC 2.7.4.3). Catalysed by adenylate kinase: adk (CH53_2904).
4. ADP <=> ATP. ATP + NDP <=> ADP + Nucleoside triphosphate (R00331, EC 2.7.4.6). Catalysed by nucleoside-diphosphate kinase: ndk.

## Adenine ribonucleotide degradation, AMP => Urate (module M00958, partly present)
1. AMP => IMP. Reaction R00181. No gene is listed for this step.
2. IMP => Inosine. IMP + H2O <=> Inosine + Orthophosphate (R01126, EC 3.1.3.5, 3.1.3.-). Catalysed by 5'-nucleotidase: CH53_3094; 5'/3'-nucleotidase: surE (CH53_927); 5'-nucleotidase / UDP-sugar diphosphatase: ushA (CH53_2918); GMP/IMP 5'-nucleotidase: CH53_1552.
3. From the substrate of step 1: AMP => Adenosine. AMP + H2O <=> Adenosine + Orthophosphate (R00183, EC 3.1.3.5). Catalysed by 5'-nucleotidase: CH53_3094; 5'/3'-nucleotidase: surE; 5'-nucleotidase / UDP-sugar diphosphatase: ushA.
4. Adenosine => Inosine. Adenosine + H2O <=> Inosine + Ammonia (R01560, EC 3.5.4.4). Catalysed by adenosine deaminase: add (CH53_3951); purine-nucleoside/S-methyl-5'-thioadenosine phosphorylase / adenosine deaminase: CH53_795.
5. Inosine <=> Hypoxanthine. Inosine + Orthophosphate <=> Hypoxanthine + alpha-D-Ribose 1-phosphate (R01863, EC 2.4.2.1). Catalysed by purine-nucleoside phosphorylase: xapA (CH53_3395); purine-nucleoside phosphorylase: deoD (CH53_1115); purine-nucleoside/S-methyl-5'-thioadenosine phosphorylase / adenosine deaminase: CH53_795; purine/pyrimidine-nucleoside phosphorylase: CH53_2816.
6. Hypoxanthine => Xanthine. Reaction R01768 or R01769. No gene is listed for this step.
7. Xanthine => Urate. Reaction R02103 or R02107. No gene is listed for this step.

## Guanine ribonucleotide degradation, GMP => Urate (module M00959, partly present)
1. GMP => Guanosine. GMP + H2O <=> Guanosine + Orthophosphate (R01227, EC 3.1.3.5, 3.1.3.-). Catalysed by 5'-nucleotidase: CH53_3094; 5'/3'-nucleotidase: surE; 5'-nucleotidase / UDP-sugar diphosphatase: ushA; GMP/IMP 5'-nucleotidase: CH53_1552.
2. Guanosine <=> Guanine. Guanosine + Orthophosphate <=> Guanine + alpha-D-Ribose 1-phosphate (R02147, EC 2.4.2.1). Catalysed by purine-nucleoside phosphorylase: xapA; purine-nucleoside phosphorylase: deoD; purine-nucleoside/S-methyl-5'-thioadenosine phosphorylase / adenosine deaminase: CH53_795; purine/pyrimidine-nucleoside phosphorylase: CH53_2816.
3. Guanine => Xanthine. Reaction R01676. No gene is listed for this step.
4. Xanthine => Urate. Reaction R02103 or R02107. No gene is listed for this step.

## Further reactions
- AMP => Adenine. AMP + H2O <=> Adenine + D-Ribose 5-phosphate (R00182, EC 3.2.2.4). Catalysed by AMP nucleosidase: amn (CH53_4001); pyrimidine/purine-5'-nucleotide nucleosidase: CH53_2710.
- Adenine <=> AMP. AMP + Diphosphate <=> Adenine + 5-Phospho-alpha-D-ribose 1-diphosphate (R00190, EC 2.4.2.7). Catalysed by adenine phosphoribosyltransferase: apt (CH53_2897).
- Hypoxanthine => IMP. IMP + Diphosphate <=> Hypoxanthine + 5-Phospho-alpha-D-ribose 1-diphosphate (R01132, EC 2.4.2.8). Catalysed by hypoxanthine phosphoribosyltransferase: hpt (CH53_983).
- GMP => IMP. IMP + Ammonia + NADP+ <=> GMP + NADPH + H+ (R01134, EC 1.7.1.7). Catalysed by GMP reductase: guaC (CH53_1004).
- dGTP => Deoxyguanosine. dGTP + H2O <=> Deoxyguanosine + Triphosphate (R01856, EC 3.1.5.1). Catalysed by dGTPase: dgt (CH53_956).
- dGMP => Deoxyguanosine. dGMP + H2O <=> Deoxyguanosine + Orthophosphate (R01968, EC 3.1.3.5, 3.1.3.89). Catalysed by 5'-nucleotidase: CH53_3094; 5'/3'-nucleotidase: surE; 5'-nucleotidase: CH53_3631; 5'-deoxynucleotidase: CH53_386; 5'-nucleotidase / UDP-sugar diphosphatase: ushA.
- Deoxyguanosine <=> Guanine. Deoxyguanosine + Orthophosphate <=> Guanine + 2-Deoxy-D-ribose 1-phosphate (R01969, EC 2.4.2.1). Catalysed by purine-nucleoside phosphorylase: xapA; purine-nucleoside phosphorylase: deoD.
- Guanine => GMP. GMP + Diphosphate <=> Guanine + 5-Phospho-alpha-D-ribose 1-diphosphate (R01229, EC 2.4.2.22, 2.4.2.8). Catalysed by hypoxanthine phosphoribosyltransferase: hpt; xanthine phosphoribosyltransferase: gpt (CH53_2800).
- dGMP <=> dGDP. ATP + dGMP <=> ADP + dGDP (R02090, EC 2.7.4.8). Catalysed by guanylate kinase: gmk.
- CMP => Cytosine. CMP + H2O <=> Cytosine + D-Ribose 5-phosphate (R00510, EC 3.2.2.10). Catalysed by pyrimidine/purine-5'-nucleotide nucleosidase: CH53_2710.
- Cytosine => Uracil. Cytosine + H2O <=> Uracil + Ammonia (R00974, EC 3.5.4.1). Catalysed by cytosine/creatinine deaminase: CH53_1532.
- Uracil => UMP. UMP + Diphosphate <=> Uracil + 5-Phospho-alpha-D-ribose 1-diphosphate (R00966, EC 2.4.2.9). Catalysed by uracil phosphoribosyltransferase: upp (CH53_584).
- UMP => Uridine. UMP + H2O <=> Uridine + Orthophosphate (R00963, EC 3.1.3.5, 3.1.3.-). Catalysed by 5'-nucleotidase: CH53_3094; 5'/3'-nucleotidase: surE; pyrimidine 5'-nucleotidase: CH53_4009; 5'-nucleotidase / UDP-sugar diphosphatase: ushA.
- Uridine => UMP. ATP + Uridine <=> ADP + UMP (R00964, EC 2.7.1.48). Catalysed by uridine kinase: udk (CH53_3302).
- UMP => Uracil. UMP + H2O <=> Uracil + D-Ribose 5-phosphate (R12955, EC 3.2.2.10). Catalysed by pyrimidine/purine-5'-nucleotide nucleosidase: CH53_2710.
- Uridine => UMP. GTP + Uridine <=> GDP + UMP (R00968, EC 2.7.1.48). Catalysed by uridine kinase: udk.
- Uridine => Uracil. Uridine + H2O <=> Uracil + D-Ribose (R01080, EC 3.2.2.3, 3.2.2.8). Catalysed by pyrimidine-specific ribonucleoside hydrolase: rihA (CH53_3072).
- Uridine <=> Uracil. Uridine + Orthophosphate <=> Uracil + alpha-D-Ribose 1-phosphate (R01876, EC 2.4.2.2, 2.4.2.3). Catalysed by uridine phosphorylase: udp (CH53_2054); purine/pyrimidine-nucleoside phosphorylase: CH53_2816.
- CMP => Cytidine. CMP + H2O <=> Cytidine + Orthophosphate (R00511, EC 3.1.3.5, 3.1.3.-). Catalysed by 5'-nucleotidase: CH53_3094; 5'/3'-nucleotidase: surE; pyrimidine 5'-nucleotidase: CH53_4009; 5'-nucleotidase / UDP-sugar diphosphatase: ushA.
- Cytidine => CMP. ATP + Cytidine <=> ADP + CMP (R00513, EC 2.7.1.48). Catalysed by uridine kinase: udk.
- CMP <=> CDP. ATP + CMP <=> ADP + CDP (R00512, EC 2.7.4.25). Catalysed by CMP/dCMP kinase: cmk (CH53_155).
- Cytidine => CMP. GTP + Cytidine <=> GDP + CMP (R00517, EC 2.7.1.48). Catalysed by uridine kinase: udk.
- Cytidine => Uridine. Cytidine + H2O <=> Uridine + Ammonia (R01878, EC 3.5.4.5). Catalysed by cytidine deaminase: CH53_3293.
- Cytidine => Cytosine. Cytidine + H2O <=> Cytosine + D-Ribose (R02137, EC 3.2.2.8). Catalysed by pyrimidine-specific ribonucleoside hydrolase: rihA.
- Cytidine <=> Cytosine. Cytidine + Orthophosphate <=> Cytosine + alpha-D-Ribose 1-phosphate (R02296, EC 2.4.2.2). Catalysed by purine/pyrimidine-nucleoside phosphorylase: CH53_2816.
- dCTP => dCMP. dCTP + H2O <=> dCMP + Diphosphate (R01668, EC 3.6.1.65). Catalysed by (d)CTP diphosphatase: nudG (CH53_3857).
- dUMP => dUDP. ATP + dUMP <=> ADP + dUDP (R02098, EC 2.7.4.9). Catalysed by dTMP kinase: tmk.
- dUMP => Deoxyuridine. dUMP + H2O <=> Deoxyuridine + Orthophosphate (R02102, EC 3.1.3.5, 3.1.3.89, 3.1.3.-). Catalysed by 5'-nucleotidase: CH53_3094; 5'/3'-nucleotidase: surE; 5'-nucleotidase: CH53_3631; 5'-deoxynucleotidase: CH53_386; pyrimidine 5'-nucleotidase: CH53_4009; 5'-nucleotidase / UDP-sugar diphosphatase: ushA.
- Deoxyuridine => dUMP. ATP + Deoxyuridine <=> ADP + dUMP (R02099, EC 2.7.1.21). Catalysed by thymidine kinase: CH53_3870.
- dCMP => Deoxycytidine. dCMP + H2O <=> Deoxycytidine + Orthophosphate (R01664, EC 3.1.3.5, 3.1.3.89, 3.1.3.-). Catalysed by 5'-nucleotidase: CH53_3094; 5'/3'-nucleotidase: surE; 5'-nucleotidase: CH53_3631; 5'-deoxynucleotidase: CH53_386; pyrimidine 5'-nucleotidase: CH53_4009; 5'-nucleotidase / UDP-sugar diphosphatase: ushA.
- dCMP <=> dCDP. ATP + dCMP <=> ADP + dCDP (R01665, EC 2.7.4.25). Catalysed by CMP/dCMP kinase: cmk.
- Deoxycytidine => Deoxyuridine. Deoxycytidine + H2O <=> Deoxyuridine + Ammonia (R02485, EC 3.5.4.5). Catalysed by cytidine deaminase: CH53_3293.
- dCTP => dUTP. dCTP + H2O <=> dUTP + Ammonia (R02325, EC 3.5.4.13). Catalysed by dCTP deaminase: dcd (CH53_3303).
- dTMP => Thymidine. dTMP + H2O <=> Thymidine + Orthophosphate (R01569, EC 3.1.3.5, 3.1.3.89, 3.1.3.-). Catalysed by 5'-nucleotidase: CH53_3094; 5'/3'-nucleotidase: surE; 5'-nucleotidase: CH53_3631; 5'-deoxynucleotidase: CH53_386; pyrimidine 5'-nucleotidase: CH53_4009; 5'-nucleotidase / UDP-sugar diphosphatase: ushA.
- Thymidine => dTMP. ATP + Thymidine <=> ADP + dTMP (R01567, EC 2.7.1.21). Catalysed by thymidine kinase: CH53_3870.
- dTMP => Thymine. dTMP + H2O <=> Thymine + 2-Deoxy-D-ribose 1-phosphate (R12956, EC 3.2.2.10). Catalysed by pyrimidine/purine-5'-nucleotide nucleosidase: CH53_2710.
- Thymidine <=> Thymine. Thymidine + Orthophosphate <=> Thymine + 2-Deoxy-D-ribose 1-phosphate (R01570, EC 2.4.2.2, 2.4.2.4). Catalysed by thymidine phosphorylase: deoA (CH53_1117); purine/pyrimidine-nucleoside phosphorylase: CH53_2816.
- dTTP => dTMP. dTTP + H2O <=> dTMP + Diphosphate (R11323, EC 3.6.1.9, 3.6.1.-). Catalysed by nucleoside triphosphate diphosphatase: mazG (CH53_951); nucleoside triphosphate pyrophosphatase: maf (CH53_2203).
- Inosine <=> IMP. ATP + Inosine <=> ADP + IMP (R01131, EC 2.7.1.73). Catalysed by inosine kinase: gsk (CH53_2915).
- Adenosine <=> Adenine. Adenosine + Orthophosphate <=> Adenine + alpha-D-Ribose 1-phosphate (R01561, EC 2.4.2.1). Catalysed by purine-nucleoside phosphorylase: xapA; purine-nucleoside phosphorylase: deoD; purine-nucleoside/S-methyl-5'-thioadenosine phosphorylase / adenosine deaminase: CH53_795; purine/pyrimidine-nucleoside phosphorylase: CH53_2816.
- Xanthine => Xanthosine 5'-phosphate. Xanthosine 5'-phosphate + Diphosphate <=> Xanthine + 5-Phospho-alpha-D-ribose 1-diphosphate (R02142, EC 2.4.2.22, 2.4.2.8). Catalysed by hypoxanthine phosphoribosyltransferase: hpt; xanthine phosphoribosyltransferase: gpt.
- Xanthosine 5'-phosphate => Xanthosine. Xanthosine 5'-phosphate + H2O <=> Xanthosine + Orthophosphate (R02719, EC 3.1.3.5). Catalysed by 5'-nucleotidase: CH53_3094; 5'/3'-nucleotidase: surE; 5'-nucleotidase / UDP-sugar diphosphatase: ushA.
- Xanthosine <=> Xanthine. Xanthosine + Orthophosphate <=> Xanthine + alpha-D-Ribose 1-phosphate (R02297, EC 2.4.2.1). Catalysed by purine-nucleoside phosphorylase: xapA; purine-nucleoside phosphorylase: deoD; purine/pyrimidine-nucleoside phosphorylase: CH53_2816.
- ATP => AMP. ATP + H2O <=> AMP + Diphosphate (R00087, EC 3.6.1.9). Catalysed by nucleoside triphosphate diphosphatase: mazG.
- ATP => dATP. ATP + Formate <=> dATP + CO2 + H2O (R11634, EC 1.1.98.6). Catalysed by ribonucleoside-triphosphate reductase (formate): nrdD (CH53_1251).
- GTP => GMP. GTP + H2O <=> GMP + Diphosphate (R00426, EC 3.6.1.9). Catalysed by nucleoside triphosphate diphosphatase: mazG.
- GTP => dGTP. GTP + Formate <=> dGTP + CO2 + H2O (R11633, EC 1.1.98.6). Catalysed by ribonucleoside-triphosphate reductase (formate): nrdD.
- UTP => UMP. UTP + H2O <=> UMP + Diphosphate (R00662, EC 3.6.1.9, 3.6.1.-). Catalysed by nucleoside triphosphate diphosphatase: mazG; nucleoside triphosphate pyrophosphatase: maf; UTP pyrophosphatase: CH53_2306.
- UTP => dUTP. UTP + Formate <=> dUTP + CO2 + H2O (R11635, EC 1.1.98.6). Catalysed by ribonucleoside-triphosphate reductase (formate): nrdD.
- CTP => CMP. CTP + H2O <=> CMP + Diphosphate (R00515, EC 3.6.1.65, 3.6.1.9, 3.6.1.-). Catalysed by nucleoside triphosphate diphosphatase: mazG; nucleoside triphosphate pyrophosphatase: maf; (d)CTP diphosphatase: nudG.
- CTP => dCTP. CTP + Formate <=> dCTP + CO2 + H2O (R11636, EC 1.1.98.6). Catalysed by ribonucleoside-triphosphate reductase (formate): nrdD.
- Guanosine <=> GMP. ATP + Guanosine <=> ADP + GMP (R01228, EC 2.7.1.73). Catalysed by inosine kinase: gsk.
- XTP => Xanthosine 5'-phosphate. XTP + H2O <=> Xanthosine 5'-phosphate + Diphosphate (R02720, EC 3.6.1.66). Catalysed by XTP/dITP diphosphohydrolase: rdgB (CH53_2583).
- dIDP <=> dITP. ATP + dIDP <=> ADP + dITP (R03530, EC 2.7.4.6). Catalysed by nucleoside-diphosphate kinase: ndk.
- dITP => 2'-Deoxyinosine 5'-phosphate. dITP + H2O <=> 2'-Deoxyinosine 5'-phosphate + Diphosphate (R03531, EC 3.6.1.66). Catalysed by XTP/dITP diphosphohydrolase: rdgB.
- 2'-Deoxyinosine 5'-phosphate => Deoxyinosine. 2'-Deoxyinosine 5'-phosphate + H2O <=> Deoxyinosine + Orthophosphate (R12958, EC 3.1.3.5, 3.1.3.89). Catalysed by 5'-nucleotidase: CH53_3094; 5'/3'-nucleotidase: surE; 5'-nucleotidase: CH53_3631; 5'-deoxynucleotidase: CH53_386; 5'-nucleotidase / UDP-sugar diphosphatase: ushA.
- Deoxyinosine <=> Hypoxanthine. Deoxyinosine + Orthophosphate <=> Hypoxanthine + 2-Deoxy-D-ribose 1-phosphate (R02748, EC 2.4.2.1). Catalysed by purine-nucleoside phosphorylase: xapA; purine-nucleoside phosphorylase: deoD.
- XTP => XDP. XTP + H2O <=> XDP + Orthophosphate (R12589, EC 3.6.1.73). Catalysed by inosine/xanthosine triphosphatase: CH53_1092.
- ITP => IDP. ITP + H2O <=> IDP + Orthophosphate (R00719, EC 3.6.1.73). Catalysed by inosine/xanthosine triphosphatase: CH53_1092.
- IDP <=> ITP. ATP + IDP <=> ADP + ITP (R00722, EC 2.7.4.6). Catalysed by nucleoside-diphosphate kinase: ndk.
- dAMP <=> dADP. ATP + dAMP <=> ADP + dADP (R01547, EC 2.7.4.3). Catalysed by adenylate kinase: adk.
- dAMP => Deoxyadenosine. dAMP + H2O <=> Deoxyadenosine + Orthophosphate (R02088, EC 3.1.3.5, 3.1.3.89). Catalysed by 5'-nucleotidase: CH53_3094; 5'/3'-nucleotidase: surE; 5'-nucleotidase: CH53_3631; 5'-deoxynucleotidase: CH53_386; 5'-nucleotidase / UDP-sugar diphosphatase: ushA.
- Deoxyadenosine => Deoxyinosine. Deoxyadenosine + H2O <=> Deoxyinosine + Ammonia (R02556, EC 3.5.4.4). Catalysed by adenosine deaminase: add.
- Deoxyadenosine <=> Adenine. Deoxyadenosine + Orthophosphate <=> Adenine + 2-Deoxy-D-ribose 1-phosphate (R02557, EC 2.4.2.1). Catalysed by purine-nucleoside phosphorylase: xapA; purine-nucleoside phosphorylase: deoD.

## Modules complete in this genome
- Adenine ribonucleotide biosynthesis, IMP => ADP,ATP (M00049)
- Guanine ribonucleotide biosynthesis, IMP => GDP,GTP (M00050)
- Pyrimidine ribonucleotide biosynthesis, UMP => UDP/UTP,CDP/CTP (M00052)
- Deoxyribonucleotide biosynthesis, ADP/GDP/CDP/UDP => dATP/dGTP/dCTP/dUTP (M00053)
- Pyrimidine deoxyribonucleotide biosynthesis, UDP => dTTP (M00938)
